alpha-tomatine degradation in an organism or community that the file does not name
Subsystem of C_beijerinckii_791 (DriesClose/Validation-PaRMMoSaHN), a genome-scale metabolic model of an organism or community that the file does not name. It holds 15 reactions and 12 genes.

- H2O + CELB => 2 beta-D-Glucose in the cytosol. cellobiose glucohydrolase (EC 3.2.1.21), encoded by HFBJIN_03925 or HFBJIN_19285 or HFBJIN_19315 or HFBJIN_19500 or HFBJIN_20345 or HFBJIN_20565 or HFBJIN_23005 or HFBJIN_23210 or HFBJIN_23570 or HFBJIN_23730 or HFBJIN_24620 or HFBJIN_25475.
- H2O + CELB => 2 D-Glucose in the cytosol. cellobiose glucohydrolase (EC 3.2.1.21), encoded by HFBJIN_03925 or HFBJIN_19285 or HFBJIN_19315 or HFBJIN_19500 or HFBJIN_20345 or HFBJIN_20565 or HFBJIN_23005 or HFBJIN_23210 or HFBJIN_23570 or HFBJIN_23730 or HFBJIN_24620 or HFBJIN_25475.
- H2O + alpha-Methyl-D-glucoside <=> D-Glucose + Methanol in the cytosol. beta-glucosidase (methyl-alpha-D-glucoside) (EC 3.2.1.21), encoded by HFBJIN_03925 or HFBJIN_19285 or HFBJIN_19315 or HFBJIN_19500 or HFBJIN_20345 or HFBJIN_20565 or HFBJIN_23005 or HFBJIN_23210 or HFBJIN_23570 or HFBJIN_23730 or HFBJIN_24620 or HFBJIN_25475.
- H2O + beta-Methylglucoside <=> D-Glucose + Methanol in the cytosol. beta-glucosidase (EC 3.2.1.21), encoded by HFBJIN_03925 or HFBJIN_19285 or HFBJIN_19315 or HFBJIN_19500 or HFBJIN_20345 or HFBJIN_20565 or HFBJIN_23005 or HFBJIN_23210 or HFBJIN_23570 or HFBJIN_23730 or HFBJIN_24620 or HFBJIN_25475.
- H2O + beta-D-Glucosyl-2-coumarinate => D-Glucose + 2-Coumarinate in the cytosol. beta-D-Glucosyl-2-coumarinate glucohydrolase (EC 3.2.1.21), encoded by HFBJIN_03925 or HFBJIN_19285 or HFBJIN_19315 or HFBJIN_19500 or HFBJIN_20345 or HFBJIN_20565 or HFBJIN_23005 or HFBJIN_23210 or HFBJIN_23570 or HFBJIN_23730 or HFBJIN_24620 or HFBJIN_25475.
- H2O + D-Glucoside => D-Glucose + ROH in the cytosol. D-Glucoside glucohydrolase (EC 3.2.1.21), encoded by HFBJIN_03925 or HFBJIN_19285 or HFBJIN_19315 or HFBJIN_19500 or HFBJIN_20345 or HFBJIN_20565 or HFBJIN_23005 or HFBJIN_23210 or HFBJIN_23570 or HFBJIN_23730 or HFBJIN_24620 or HFBJIN_25475.
- H2O + Cyanoglycoside => D-Glucose + Cyanohydrin in the cytosol. Cyanoglycoside glucohydrolase (EC 3.2.1.21), encoded by HFBJIN_03925 or HFBJIN_19285 or HFBJIN_19315 or HFBJIN_19500 or HFBJIN_20345 or HFBJIN_20565 or HFBJIN_23005 or HFBJIN_23210 or HFBJIN_23570 or HFBJIN_23730 or HFBJIN_24620 or HFBJIN_25475.
- H2O + beta-Cellobiose => 2 beta-D-Glucose in the cytosol. cellobiose glucohydrolase (EC 3.2.1.21), encoded by HFBJIN_03925 or HFBJIN_19285 or HFBJIN_19315 or HFBJIN_19500 or HFBJIN_20345 or HFBJIN_20565 or HFBJIN_23005 or HFBJIN_23210 or HFBJIN_23570 or HFBJIN_23730 or HFBJIN_24620 or HFBJIN_25475.
- H2O + alpha-Cellobiose => 2 ALPHA-D-GLUCOSE in the cytosol. cellobiose glucohydrolase (EC 3.2.1.21), encoded by HFBJIN_03925 or HFBJIN_19285 or HFBJIN_19315 or HFBJIN_19500 or HFBJIN_20345 or HFBJIN_20565 or HFBJIN_23005 or HFBJIN_23210 or HFBJIN_23570 or HFBJIN_23730 or HFBJIN_24620 or HFBJIN_25475.
- H2O + Cyanoglycoside => beta-D-Glucose + Cyanohydrin in the cytosol. Cyanoglycoside glucohydrolase (EC 3.2.1.21), encoded by HFBJIN_03925 or HFBJIN_19285 or HFBJIN_19315 or HFBJIN_19500 or HFBJIN_20345 or HFBJIN_20565 or HFBJIN_23005 or HFBJIN_23210 or HFBJIN_23570 or HFBJIN_23730 or HFBJIN_24620 or HFBJIN_25475.
- H2O + Cyanoglycoside => Cyanohydrin + ALPHA-D-GLUCOSE in the cytosol. Cyanoglycoside glucohydrolase (EC 3.2.1.21), encoded by HFBJIN_03925 or HFBJIN_19285 or HFBJIN_19315 or HFBJIN_19500 or HFBJIN_20345 or HFBJIN_20565 or HFBJIN_23005 or HFBJIN_23210 or HFBJIN_23570 or HFBJIN_23730 or HFBJIN_24620 or HFBJIN_25475.
- H2O + beta-D-Glucosyl-2-coumarinate => beta-D-Glucose + 2-Coumarinate in the cytosol. beta-D-Glucosyl-2-coumarinate glucohydrolase (EC 3.2.1.21), encoded by HFBJIN_03925 or HFBJIN_19285 or HFBJIN_19315 or HFBJIN_19500 or HFBJIN_20345 or HFBJIN_20565 or HFBJIN_23005 or HFBJIN_23210 or HFBJIN_23570 or HFBJIN_23730 or HFBJIN_24620 or HFBJIN_25475.
- H2O + beta-D-Glucosyl-2-coumarinate => 2-Coumarinate + ALPHA-D-GLUCOSE in the cytosol. beta-D-Glucosyl-2-coumarinate glucohydrolase (EC 3.2.1.21), encoded by HFBJIN_03925 or HFBJIN_19285 or HFBJIN_19315 or HFBJIN_19500 or HFBJIN_20345 or HFBJIN_20565 or HFBJIN_23005 or HFBJIN_23210 or HFBJIN_23570 or HFBJIN_23730 or HFBJIN_24620 or HFBJIN_25475.
- H2O + Cellulose => beta-D-Glucose in the cytosol. 1,4-beta-D-Glucan glucohydrolase (EC 3.2.1.21), encoded by HFBJIN_03925 or HFBJIN_19285 or HFBJIN_19315 or HFBJIN_19500 or HFBJIN_20345 or HFBJIN_20565 or HFBJIN_23005 or HFBJIN_23210 or HFBJIN_23570 or HFBJIN_23730 or HFBJIN_24620 or HFBJIN_25475.
- 499 H2O + Cellulose-e0 => 500 D-Glucose in the extracellular space. Extracellular cellulose degradation (EC 3.2.1.21), encoded by HFBJIN_03925 or HFBJIN_19285 or HFBJIN_19315 or HFBJIN_19500 or HFBJIN_20345 or HFBJIN_20565 or HFBJIN_23005 or HFBJIN_23210 or HFBJIN_23570 or HFBJIN_23730 or HFBJIN_24620 or HFBJIN_25475.

Genes: HFBJIN_03925, HFBJIN_19285, HFBJIN_19315, HFBJIN_19500, HFBJIN_20345, HFBJIN_20565, HFBJIN_23005, HFBJIN_23210, HFBJIN_23570, HFBJIN_23730, HFBJIN_24620, HFBJIN_25475